ubiquinol-10 biosynthesis (prokaryotic) in an organism or community that the file does not name
Subsystem of YL27 (AGStecher/OMM12-Resource), a genome-scale metabolic model of an organism or community that the file does not name. It holds 4 reactions and 1 gene.

1. rxn03391, EC 2.1.1.201
   S-Adenosyl-L-methionine + 2-Hexaprenyl-6-methoxy-1,4-benzoquinone → H+ + S-Adenosyl-homocysteine + 2-Hexaprenyl-3-methyl-6-methoxy-1,4-benzoquinone  (cytosol)
   Genes: QQR09961_1
   KEGG R04983; MetaNetX MNXR109269

2. rxn03397_c0, EC 2.1.1.201
   S-Adenosyl-L-methionine + 2-Octaprenyl-6-methoxy-1,4-benzoquinone → H+ + S-Adenosyl-homocysteine + 2-Octaprenyl-3-methyl-6-methoxy-1,4-benzoquinone  (cytosol)
   Genes: QQR09961_1
   KEGG R04990; MetaNetX MNXR105158

3. 2-Octaprenyl-6-methoxy-benzoquinol methylase, EC 2.1.1.201
   S-Adenosyl-L-methionine + 2-Octaprenyl-6-methoxy-1,4-benzoquinol → H+ + S-Adenosyl-homocysteine + 2-Octaprenyl3-methyl-6-methoxy- 1,4-benzoquinol  (cytosol)
   Genes: QQR09961_1

4. R08774, EC 2.1.1.201
   S-Adenosyl-L-methionine + 2-Polyprenyl-6-methoxy-1,4-benzoquinone → H+ + S-Adenosyl-homocysteine + 2-Polyprenyl-3-methyl-6-methoxy-1,4-benzoquinone  (cytosol)
   Genes: QQR09961_1